butanol and isobutanol biosynthesis (engineered) in an organism or community that the file does not name
Subsystem of BF (cumbof/muODE), a genome-scale metabolic model of an organism or community that the file does not name. It holds 26 reactions and 7 genes.

1. pyruvate:thiamin diphosphate acetaldehydetransferase (decarboxylating), EC 2.2.1.6
   Pyruvate + H+ + TPP -> CO2 + 2-Hydroxyethyl-ThPP  (cytosol)
   Genes: CR626927_1_3151 or CR626927_1_3490
   KEGG R00014; MetaNetX MNXR102428

2. Ethanol:NAD+ oxidoreductase, EC 1.1.1.1
   NAD + Ethanol <-> H+ + NADH + Acetaldehyde  (cytosol)
   Genes: CR626927_1_203
   KEGG R00754; MetaNetX MNXR95725

3. (2R,3S)-3-methylmalate:NAD+ oxidoreductase, EC 1.1.1.85
   NAD + D-erythro-3-Methylmalate -> CO2 + NADH + 2-Oxobutyrate  (cytosol)
   Genes: CR626927_1_3200
   KEGG R00994; MetaNetX MNXR106779

4. Glycerol:NAD+ oxidoreductase, EC 1.1.1.21
   NAD + Glycerol <-> H+ + NADH + D-Glyceraldehyde  (cytosol)
   Genes: CR626927_1_203 or CR626927_1_2035 or CR626927_1_722
   KEGG R01036; MetaNetX MNXR95709

5. Retinol:NAD+ oxidoreductase, EC 1.1.1.1
   NAD + Retinol <-> H+ + NADH + Retinal  (cytosol)
   Genes: CR626927_1_203
   KEGG R02124; MetaNetX MNXR103439

6. (R)-Mevalonate:NAD+ oxidoreductase, EC 1.1.1.1
   NADH + Mevaldate -> NAD + Mevalonic acid  (cytosol)
   Genes: CR626927_1_203
   KEGG R02246; MetaNetX MNXR107403

7. Propane-1,3-diol:NAD+ 1-oxidoreductase, EC 1.1.1.202
   H+ + NADH + Propanal <-> NAD + Optal  (cytosol)
   Genes: CR626927_1_203
   KEGG R02377; MetaNetX MNXR95727

8. Phenylethylalcohol:NAD+ oxidoreductase, EC 1.1.1.1
   NAD + 2-phenylethanol <-> H+ + NADH + alpha-Tolualdehyde  (cytosol)
   Genes: CR626927_1_203
   KEGG R02611; MetaNetX MNXR95722

9. rxn02527, EC 1.1.1.-
   H+ + NADH + Butanal <-> NAD + n-Butanol  (cytosol)
   Genes: CR626927_1_203 or CR626927_1_2604
   KEGG R03544; MetaNetX MNXR95728

10. (3S)-3-Methyl-2-oxopentanoate carboxy-lyase, EC 4.1.1.72
   H+ + 3MOP -> CO2 + 2-Methylbutanal  (cytosol)
   KEGG R03894; MetaNetX MNXR94925

11. 4-Hydroxyphenylethanol:NAD+ oxidoreductase, EC 1.1.1.1
   NAD + Tyrosol <-> H+ + NADH + 4-Hydroxyphenylacetaldehyde  (cytosol)
   Genes: CR626927_1_203
   KEGG R04304; MetaNetX MNXR108795

12. 3-Isopropylmalate:NAD+ oxidoreductase, EC 1.1.1.85
   NAD + 3-Isopropylmalate <-> H+ + NADH + 2-isopropyl-3-oxosuccinate  (cytosol)
   Genes: CR626927_1_3200
   KEGG R04426; MetaNetX MNXR100878

13. rxn03282, EC 1.1.1.1
   NAD + 5beta-Cholestane-3alpha,7alpha,26-triol <-> H+ + NADH + 3alpha,7alpha-Dihydroxy-5beta-cholestan-26-al  (cytosol)
   Genes: CR626927_1_203
   KEGG R04805; MetaNetX MNXR109129

14. 3,4-Dihydroxyphenylethyleneglycol:NAD+ oxidoreductase, EC 1.1.1.1
   NAD + 3,4-Dihydroxyphenylethyleneglycol <-> H+ + NADH + 3,4-Dihydroxymandelaldehyde  (cytosol)
   Genes: CR626927_1_203
   KEGG R04880; MetaNetX MNXR94833

15. 3-Methylbutanol:NAD(P) oxidoreductase, EC 1.1.1.1
   NAD + Isoamyl alcohol <-> H+ + NADH + 3-Methylbutanal  (cytosol)
   Genes: CR626927_1_203
   MetaNetX MNXR95720

16. 1-hydroxymethylnaphthalene:NAD+ oxidoreductase, EC 1.1.1.1
   NAD + 1-Naphthalenemethanol <-> H+ + NADH + 1-Naphthaldehyde  (cytosol)
   Genes: CR626927_1_203
   KEGG R06917; MetaNetX MNXR110642

17. (2-naphthyl)methanol:NAD+ oxidoreductase, EC 1.1.1.1
   NAD + (2-Naphthyl)methanol <-> H+ + NADH + 2-Naphthaldehyde  (cytosol)
   Genes: CR626927_1_203
   KEGG R06927; MetaNetX MNXR110652

18. Trichloroethanol:NAD+ oxidoreductase, EC 1.1.1.1
   H+ + NADH + Chloral hydrate -> H2O + NAD + Trichloroethanol  (cytosol)
   Genes: CR626927_1_203
   KEGG R07105; MetaNetX MNXR110813

19. 3-isopropylmalate dehydrogenase, EC 1.1.1.85
   NAD + 3-Isopropylmalate -> CO2 + NADH + 4MOP  (cytosol)
   Genes: CR626927_1_3200
   KEGG R10052; MetaNetX MNXR113436

20. 4-Methyl-2-oxopentanoate decarboxylase, EC 4.1.1.72
   H+ + 4MOP -> CO2 + 3-Methylbutanal  (cytosol)
   MetaNetX MNXR95033

21. alcophosphamide:NAD+ oxidoreductase, EC 1.1.1.1
   H+ + NADH + Aldophosphamide <-> NAD + Alcophosphamide  (cytosol)
   Genes: CR626927_1_203
   KEGG R08281; MetaNetX MNXR111836

22. 2-phenyl-1,3-propanediol monocarbamate:NAD+ oxidoreductase, EC 1.1.1.1
   NAD + 2-Phenyl-1,3-propanediol monocarbamate <-> H+ + NADH + 3-Carbamoyl-2-phenylpropionaldehyde  (cytosol)
   Genes: CR626927_1_203
   KEGG R08306; MetaNetX MNXR111858

23. 4-hydroxy-5-phenyltetrahydro-1,3-oxazin-2-one:NAD+ oxidoreductase, EC 1.1.1.1
   NAD + 4-Hydroxy-5-phenyltetrahydro-1,3-oxazin-2-one <-> H+ + NADH + 5-Phenyl-1,3-oxazinane-2,4-dione  (cytosol)
   Genes: CR626927_1_203
   KEGG R08310; MetaNetX MNXR111862

24. aldehyde dehydrogenase (isobutyl alcohol, NAD), EC 1.1.1.1
   H+ + NADH + 2-methylpropanal -> NAD + Isobutyl alcohol  (cytosol)
   Genes: CR626927_1_203
   MetaNetX MNXR95718

25. trans-3-Chloro-2-propene-1-ol:NAD+ oxidoreductase, EC 1.1.1.1
   NAD + trans-3-Chloro-2-propene-1-ol <-> H+ + NADH + 3-Chloroallyl aldehyde  (cytosol)
   Genes: CR626927_1_203
   KEGG R05233; MetaNetX MNXR109409

26. cis-3-Chloro-2-propene-1-ol:NAD+ oxidoreductase, EC 1.1.1.1
   NAD + cis-3-Chloro-2-propene-1-ol <-> H+ + NADH + cis-3-Chloroallyl aldehyde  (cytosol)
   Genes: CR626927_1_203
   KEGG R05234; MetaNetX MNXR109410

Genes: CR626927_1_3151, CR626927_1_3490, CR626927_1_203, CR626927_1_3200, CR626927_1_2035, CR626927_1_722, CR626927_1_2604